# Cardiolipin Biosynthesis CL(8:0/i-13:0/i-14:0/a-17:0) (SMP0432973)

Organism: Mus musculus
Category: Metabolite Pathway / Metabolic

## Reactions among these elements
1. Dihydroxyacetone phosphate + NADH => Glycerol 3-phosphate + NAD; catalysed by Glycerol-3-phosphate dehydrogenase [NAD(+)], cytoplasmic (Gpd1)
2. Octanoyl-CoA + Glycerol 3-phosphate => Coenzyme A + LysoPA(8:0/0:0); catalysed by Glycerol-3-phosphate acyltransferase (Gpam)
3. LysoPA(8:0/0:0) + Isotridecanoyl-CoA => Coenzyme A + PA(8:0/i-13:0); catalysed by 1-Acyl-sn-glycerol-3-phosphate acyltransferase epsilon

## Proteins
Glycerol-3-phosphate dehydrogenase [NAD(+)], cytoplasmic (Gpd1, P13707); Glycerol-3-phosphate dehydrogenase [NAD(+)], cytoplasmic (Gpd1, Q5DTS5); 1-Acyl-sn-glycerol-3-phosphate acyltransferase epsilon (Agpat5, Q9D1E8); 1-acyl-sn-glycerol-3-phosphate acyltransferase epsilon (Agpat5, Q8CGN6); Phosphatidate cytidylyltransferase 2 (Cds2, Q99L43); Phosphatidate cytidylyltransferase 2 (Cds2, Q6NSU1); CDP-diacylglycerol--glycerol-3-phosphate 3-phosphatidyltransferase, mitochondrial (Pgs1, Q8BHF7); CDP-diacylglycerol--glycerol-3-phosphate 3-phosphatidyltransferase, mitochondrial (Pgs1, Q8R4R7); Phosphatidylglycerophosphatase and protein-tyrosine phosphatase 1 (Ptpmt1, Q66GT5); Phosphatidylglycerophosphatase and protein-tyrosine phosphatase 1 (Ptpmt1, Q9D622); Glycerol-3-phosphate acyltransferase; Cardiolipin synthase

## Genes in the diagram
Gpam, Crls1

## Metabolites
CDP-DG(i-14:0/a-17:0); Coenzyme A; Cytidine monophosphate; Cytidine triphosphate; Dihydroxyacetone phosphate; Glycerol 3-phosphate; Hydrogen Ion; Isotridecanoyl-CoA; LysoPA(8:0/0:0); NAD; NADH; Octanoyl-CoA; PA(8:0/i-13:0); PG(16:0/16:0); Phosphate; Pyrophosphate; Water

## Summary
Cardiolipin (CL) is an important component of the inner mitochondrial membrane where it constitutes about 20% of the total lipid composition. It is essential for the optimal function of numerous enzymes that are involved in mitochondrial energy metabolism (Wikipedia). Cardiolipin biosynthesis occurs mainly in the mitochondria, but there also exists an alternative synthesis route for CDP-diacylglycerol that takes place in the endoplasmic reticulum. This second route may supplement this pathway. All membrane-localized enzymes are coloured dark green in the image. First, dihydroxyacetone phosphate (or glycerone phosphate) from glycolysis is used by the cytosolic enzyme glycerol-3-phosphate dehydrogenase [NAD(+)] to synthesize sn-glycerol 3-phosphate. Second, the mitochondrial outer membrane enzyme glycerol-3-phosphate acyltransferase esterifies an acyl-group to the sn-1 position of sn-glycerol 3-phosphate to form 1-acyl-sn-glycerol 3-phosphate (lysophosphatidic acid or LPA). Third, the enzyme 1-acyl-sn-glycerol-3-phosphate acyltransferase converts LPA into phosphatidic acid (PA or 1,2-diacyl-sn-glycerol 3-phosphate) by esterifying an acyl-group to the sn-2 position of the glycerol backbone. PA is then transferred to the inner mitochondrial membrane to continue cardiolipin synthesis. Fourth, magnesium-dependent phosphatidate cytidylyltransferase catalyzes the conversion of PA into CDP-diacylglycerol. Fifth, CDP-diacylglycerol--glycerol-3-phosphate 3-phosphatidyltransferase synthesizes phosphatidylglycerophosphate (PGP). Sixth, phosphatidylglycerophosphatase and protein-tyrosine phosphatase dephosphorylates PGP to form phosphatidylglycerol (PG). Last, cardiolipin synthase catalyzes the synthesis of cardiolipin by transferring a phosphatidyl group from a second CDP-diacylglycerol to PG. It requires a divalent metal cation cofactor.

## References
PMID 3027100, PMID 3755721, PMID 3015943, PMID 1721057, PMID 16682971, PMID 16141072